One subsystem of Path2Models BMID000000141599, a genome-scale metabolic model of Ailuropoda melanoleuca: 36 reactions and 56 genes.
The model assigns no subsystems; reactions are grouped by the KEGG pathway of their KEGG reaction, so a group may be only a fragment of its pathway. Arrows are two-way because the pipeline did not curate directions.

1. Succinate:ubiquinone oxidoreductase, EC 1.3.5.1
   succinate(2-) + Ubiquinone ⇌ Ubiquinol + fumarate(2-)  (intracellular)
   Genes: SDHB or BCO2 or SDHC or SDHA

2. (S)-malate hydro-lyase (fumarate-forming), EC 4.2.1.2
   H2O + fumarate(2-) ⇌ (S)-malate  (intracellular)
   Genes: FH

3. (S)-malate:NAD+ oxidoreductase, EC 1.1.1.299, 1.1.1.37, 1.1.1.38
   H(+) + NADH(2-) + oxaloacetate ⇌ NAD(+) + (S)-malate  (intracellular)
   Genes: MDH2 or MDH1

4. (S)-malate:NAD+ oxidoreductase (decarboxylating), EC 1.1.1.38, 1.1.1.39, 1.1.1.40, 4.1.1.3
   NAD(+) + (S)-malate ⇌ NADH(2-) + CO(2) + pyruvate  (intracellular)
   Genes: ME2 or ME1 or ME3

5. pyruvate:thiamin diphosphate acetaldehydetransferase (decarboxylating), EC 1.2.4.1, 2.2.1.6, 4.1.1.1
   H(+) + H(+) + pyruvate + Thiamine diphosphate ⇌ CO(2) + 2-Hydroxyethyl-ThPP  (intracellular)
   Genes: PDHA2 or PDHA1 or PDHB

6. R03270, EC 1.2.4.1
   H(+) + [Dihydrolipoyllysine-residue acetyltransferase] S-acetyldihydrolipoyllysine + Thiamine diphosphate ⇌ 2-Hydroxyethyl-ThPP + Enzyme N6-(lipoyl)lysine  (intracellular)
   Genes: PDHA2 or PDHA1 or PDHB

7. enzyme N6-(dihydrolipoyl)lysine:NAD+ oxidoreductase, EC 1.8.1.4
   H(+) + NADH(2-) + Enzyme N6-(lipoyl)lysine ⇌ dihydrolipoylprotein + NAD(+)  (intracellular)
   Genes: DLD or DLST or OGDHL or OGDH

8. acetyl-CoA:enzyme N6-(dihydrolipoyl)lysine S-acetyltransferase, EC 2.3.1.12
   dihydrolipoylprotein + acetyl-CoA(4-) ⇌ CoA + [Dihydrolipoyllysine-residue acetyltransferase] S-acetyldihydrolipoyllysine  (intracellular)
   Genes: DLAT

9. Acetaldehyde:NAD+ oxidoreductase, EC 1.17.1.4, 1.2.1.18, 1.2.1.19, 1.2.1.21, 1.2.1.22, 1.2.1.24, 1.2.1.28, 1.2.1.3, 1.2.1.31, 1.2.1.32, 1.2.1.36, 1.2.1.39, 1.2.1.41, 1.2.1.46, 1.2.1.47, 1.2.1.48, 1.2.1.5, 1.2.1.69, 1.2.1.8, 1.5.1.12
   H2O + acetaldehyde + NAD(+) ⇌ 2 H(+) + NADH(2-) + acetate  (intracellular)
   Genes: ALDH1B1 or ALDH7A1 or ALDH9A1 or ALDH2 or ALDH3A2 or ALDH3B2 or ALDH3B1 or ALDH1A3 or ALDH3A1

10. Acetaldehyde:NADP+ oxidoreductase, EC 1.2.1.3, 1.2.1.4, 1.2.1.5
   H2O + NADP(+) + acetaldehyde ⇌ 2 H(+) + acetate + NADPH  (intracellular)
   Genes: ALDH3B2 or ALDH3B1 or ALDH1A3 or ALDH3A1 or ALDH1B1 or ALDH7A1 or ALDH9A1 or ALDH2 or ALDH3A2

11. Acetyl-CoA hydrolase, EC 3.1.2.1
   H2O + acetyl-CoA(4-) ⇌ H(+) + CoA + acetate  (intracellular)
   Genes: ACOT12

12. ATP:acetate adenylyltransferase, EC 6.2.1.1
   H(+) + acetate + ATP ⇌ diphosphate(3-) + acetyl AMP  (intracellular)
   Genes: ACSS1 or ACSS2

13. acetyl adenylate:CoA acetyltransferase, EC 6.2.1.1
   H(+) + AMP + acetyl-CoA(4-) ⇌ CoA + acetyl AMP  (intracellular)
   Genes: ACSS1 or ACSS2

14. Acetyl phosphate phosphohydrolase, EC 3.6.1.7
   H2O + acetyl phosphate(2-) ⇌ H(+) + acetate + phosphate  (intracellular)
   Genes: ACYP1 or ACYP2

15. Acetate:CoA ligase (ADP-forming), EC 6.2.1.13
   CoA + acetate + ATP ⇌ acetyl-CoA(4-) + ADP + phosphate  (intracellular)
   Genes: ACSS1 or ACSS2

16. Acetyl-CoA:acetyl-CoA C-acetyltransferase, EC 2.3.1.16, 2.3.1.9
   CoA + acetoacetyl-CoA(4-) ⇌ 2 acetyl-CoA(4-)  (intracellular)
   Genes: ACAT2 or ACAT1

17. Acetyl-CoA:carbon-dioxide ligase (ADP-forming), EC 6.4.1.2
   H(+) + malonyl-CoA(5-) + ADP + phosphate ⇌ acetyl-CoA(4-) + ATP + bicarbonate  (intracellular)
   Genes: ACACA or ACACB

18. Pyruvate:carbon-dioxide ligase (ADP-forming), EC 6.4.1.1
   pyruvate + ATP + bicarbonate ⇌ H(+) + oxaloacetate + ADP + phosphate  (intracellular)
   Genes: PC

19. GTP:oxaloacetate carboxy-lyase (adding GTP;phosphoenolpyruvate-forming), EC 4.1.1.32
   H(+) + oxaloacetate + GTP ⇌ CO(2) + GDP(2-) + phosphoenolpyruvate  (intracellular)
   Genes: PCK2 or PCK1

20. ITP:oxaloacetate carboxy-lyase (adding ITP; phosphoenolpyruvate-forming), EC 4.1.1.32, 4.1.1.49
   H(+) + CO(2) + phosphoenolpyruvate + IDP ⇌ ITP(3-) + oxaloacetate  (intracellular)
   Genes: PCK2 or PCK1

21. (S)-Lactate:oxaloacetate oxidoreductase, EC 1.1.99.7
   pyruvate + (S)-malate ⇌ (S)-lactate + oxaloacetate  (intracellular)
   Genes: LDHB or LOC100472134 or LOC100472384 or LOC100483734

22. (S)-Lactate:NAD+ oxidoreductase, EC 1.1.1.27
   H(+) + NADH(2-) + pyruvate ⇌ (S)-lactate + NAD(+)  (intracellular)
   Genes: LDHB or LOC100472134 or LOC100472384 or LOC100483734

23. (S)-Lactate:ferricytochrome-c 2-oxidoreductase, EC 1.1.2.3
   2 H(+) + pyruvate + 2 ferrocytochrome c ⇌ (S)-lactate + 2 ferricytochrome c  (intracellular)
   Genes: LDHB or LOC100472134 or LOC100472384 or LOC100483734

24. (R)-Lactate:ferricytochrome-c 2-oxidoreductase, EC 1.1.2.4
   2 H(+) + pyruvate + 2 ferrocytochrome c ⇌ 2 ferricytochrome c + (R)-lactate  (intracellular)
   Genes: LDHD

25. (R)-S-Lactoylglutathione hydrolase, EC 3.1.2.6
   H(+) + (R)-lactate + glutathione ⇌ (R)-S-lactoylglutathionate(1-) + H2O  (intracellular)
   Genes: HAGH or LOC100484517

26. (R)-S-Lactoylglutathione methylglyoxal-lyase (isomerizing), EC 4.4.1.5
   methylglyoxal + glutathione ⇌ (R)-S-lactoylglutathionate(1-)  (intracellular)
   Genes: GLO1

27. (R)-Lactaldehyde:NAD+ oxidoreductase, EC 1.1.1.21, 1.1.1.78, 1.1.1.79
   H(+) + NADH(2-) + methylglyoxal ⇌ NAD(+) + (R)-lactaldehyde  (intracellular)
   Genes: GRHPR

28. ATP:oxaloacetate carboxy-lyase (transphosphorylating;phosphoenolpyruvate-forming), EC 4.1.1.49
   CO(2) + ADP + phosphoenolpyruvate ⇌ ATP + oxaloacetate  (intracellular)
   Genes: PCK2 or PCK1

29. phosphate:oxaloacetate carboxy-lyase (adding phosphate;phosphoenolpyruvate-forming), EC 4.1.1.31
   H(+) + oxaloacetate + phosphate ⇌ CO(2) + H2O + phosphoenolpyruvate  (intracellular)
   Genes: PCK2 or PCK1

30. (S)-Malate:NADP+ oxidoreductase(oxaloacetate-decarboxylating), EC 1.1.1.38, 1.1.1.39, 1.1.1.40, 4.1.1.3
   CO(2) + pyruvate + NADPH ⇌ NADP(+) + (S)-malate  (intracellular)
   Genes: ME1 or ME3

31. pyruvate:ferredoxin 2-oxidoreductase (CoA-acetylating), EC 1.2.7.-, 1.2.7.1
   H(+) + CO(2) + reduced ferredoxin + acetyl-CoA(4-) ⇌ CoA + oxidized ferredoxin + pyruvate  (intracellular)
   Genes: PDHA2 or PDHA1 or DLD or PDHX or DLAT or PDHB

32. ATP:pyruvate 2-O-phosphotransferase, EC 2.7.1.40
   pyruvate + ATP ⇌ H(+) + ADP + phosphoenolpyruvate  (intracellular)
   Genes: 100472106 or PKLR or LOC100463597 or NME7 or NME6 or NME4 or NME5

33. NTP:pyruvate O2-phosphotransferase, EC 2.7.1.40
   pyruvate + ribonucleoside triphosphate ⇌ ribonucleoside diphosphate + phosphoenolpyruvate  (intracellular)
   Genes: 100472106 or PKLR

34. ATP:pyruvate,water phosphotransferase, EC 2.7.9.2
   H2O + pyruvate + ATP ⇌ 2 H(+) + AMP + phosphoenolpyruvate + phosphate  (intracellular)
   Genes: 100472106 or PKLR

35. Acetyl-CoA:formate C-acetyltransferase, EC 1.97.1.4, 2.3.1.54
   CoA + pyruvate ⇌ acetyl-CoA(4-) + formate  (intracellular)
   Genes: PDHA2 or PDHA1 or DLD or PDHX or DLAT or PDHB

36. oxaloacetate carboxy-lyase (pyruvate-forming), EC 1.1.1.38, 1.1.1.40, 4.1.1.-, 4.1.1.3
   H(+) + oxaloacetate ⇌ CO(2) + pyruvate  (intracellular)
   Genes: PC

Genes: ALDH1B1, ALDH7A1, ALDH9A1, ALDH2, ALDH3A2, ALDH3B2, ALDH3B1, ALDH1A3, ALDH3A1, PDHA2, PDHA1, PDHB, DLAT, LDHB, LOC100472134, LOC100472384, LOC100483734, 100472106, PKLR, LOC100463597, NME7, NME6, NME4, NME5, DLD, DLST, OGDHL, OGDH, PCK2, PCK1, SDHB, BCO2, SDHC, SDHA, FH, MDH2, MDH1, PC, ACAT2, ACAT1, GLO1, LDHD, HAGH, LOC100484517, ME2, ME1, ME3, ACSS1, ACSS2, ACOT12, ACACA, ACACB, GRHPR, ACYP1, ACYP2, PDHX

Subsystem: Pyruvate metabolism